Model Exported from COBRA Toolbox (emilpaulitz/PCM): MetaCyc:gamma-glutamyl cycle (plant pathway)
Organism: an organism or community that the file does not name
4 reactions and 3 genes.

reaction | equation | compartment | EC | gene rule | PMID
R00251: 5-oxo-L-proline amidohydrolase (ATP-hydrolysing) | 2 H2O, water + Adenosine 5-triphosphate + 5-Oxoproline => Adenosine 5-diphosphate + Orthophosphate + Glutamate + 2 H+, proton | chloroplast | - | - | -
R00894: L-glutamate:L-cysteine gamma-ligase (ADP-forming) | Adenosine 5-triphosphate + Glutamate + Cysteine => Adenosine 5-diphosphate + Orthophosphate + gamma-L-Glutamyl-L-cysteine | chloroplast | 6.3.2.2 | ATCol_0_4G34540 | -
R00497: gamma-L-glutamyl-L-cysteine:glycine ligase (ADP-forming) | Adenosine 5-triphosphate + Glycine + gamma-L-Glutamyl-L-cysteine => Adenosine 5-diphosphate + Orthophosphate + Glutathione + 2 H+, proton | chloroplast | - | ATCol_0_5G32860 | -
R00899: L-cysteinylglycine dipeptidase | H2O, water + Cys-Gly => Glycine + Cysteine | chloroplast | - | ATCol_0_4G42080 | -

Genes: ATCol_0_5G32860, ATCol_0_4G34540, ATCol_0_4G42080